Taurine and hypotaurine metabolism in Escherichia coli O157:H7 str. Sakai
Subsystem of KBase model GCF_000008865.1, a genome-scale metabolic model of Escherichia coli O157:H7 str. Sakai. It holds 3 reactions and 4 genes.
The model file names no subsystems; reactions are grouped by the subsystem or pathway that their identifiers have in BiGG, VMH, KEGG or MetaCyc, so a group may be only a fragment of its pathway.

- ATP + Acetate <-> ADP + Acetylphosphate in the cytosol. ATP:acetate phosphotransferase (EC 2.7.2.1, 2.7.2.15), encoded by ackA [ECs3180] and tdcD [ECs3995]. KEGG R00315.
- Phosphate + Acetyl-CoA <-> CoA + Acetylphosphate in the cytosol. acetyl-CoA:phosphate acetyltransferase (EC 2.3.1.8), encoded by pta [ECs3181]. KEGG R00230.
- O2 + 2-Oxoglutarate + Taurine -> CO2 + Succinate + Sulfite + Aminoacetaldehyde in the cytosol. Taurine, 2-oxoglutarate:O2 oxidoreductase (sulfite-forming) (EC 1.14.11.17), encoded by tauD [ECs0422]. KEGG R05320.